De Novo Triacylglycerol Biosynthesis TG(i-22:0/a-17:0/i-17:0) (SMP0111618, PW112661)

Organism: Bos taurus
Category: Metabolic

Description
A triglyceride (TG, triacylglycerol, TAG, or triacylglyceride) is an ester derived from glycerol and three fatty acids. Triglycerides are the main constituents of body fat in humans and other animals, as well as vegetable fat. They are also present in the blood to enable the bidirectional transference of adipose fat and blood glucose from the liver, and are a major component of human skin oils (Wikipedia). De novo biosynthesis of triglycerides is also known as the phosphatidic acid pathway, and it is mainly associated with the liver and adipose tissue. All membrane-localized enzymes are coloured dark green in the image. First, dihydroxyacetone phosphate (or glycerone phosphate) from glycolysis is used by the cytosolic enzyme glycerol-3-phosphate dehydrogenase [NAD(+)] to synthesize sn-glycerol 3-phosphate. Second, the mitochondrial outer membrane enzyme glycerol-3-phosphate acyltransferase esterifies an acyl-group to the sn-1 position of sn-glycerol 3-phosphate to form 1-acyl-sn-glycerol 3-phosphate (lysophosphatidic acid or LPA). The next three steps are localized to the endoplasmic reticulum membrane. The enzyme 1-acyl-sn-glycerol-3-phosphate acyltransferase converts LPA into phosphatidic acid (1,2-diacyl-sn-glycerol 3-phosphate) by esterifying an acyl-group to the sn-2 position of the glycerol backbone. Next, magnesium-dependent phosphatidate phosphatase catalyzes the conversion of phosphatidic acid into diacylglycerol. Last, the enzyme diacylglycerol O-acyltransferase synthesizes triacylglycerol from diacylglycerol and a fatty acyl-CoA.

Steps
1. NADH + Dihydroxyacetone phosphate + Hydrogen Ion => NAD + Glycerol 3-phosphate; catalysed by Glycerol-3-phosphate dehydrogenase [NAD(+)], cytoplasmic (GPD1)
2. Isodocosanoyl-CoA + Glycerol 3-phosphate => Coenzyme A + LPA(i-22:0/0:0); catalysed by Dihydroxyacetone phosphate acyltransferase (GNPAT)
3. Transport: LPA(i-22:0/0:0) [Mitochondrial Outer Membrane] => LPA(i-22:0/0:0) [Endoplasmic Reticulum Membrane]
4. Anteisoheptadecanoyl-CoA + LPA(i-22:0/0:0) => Coenzyme A + PA(i-22:0/a-17:0); catalysed by 1-acyl-sn-glycerol-3-phosphate acyltransferase alpha (AGPAT1)
5. Water + PA(i-22:0/a-17:0) => DG(i-22:0/a-17:0/0:0) + Phosphate; catalysed by Lipin 1 (LPIN1)
6. DG(i-22:0/a-17:0/0:0) + Isoheptadecanoyl-CoA => Coenzyme A + TG(i-22:0/a-17:0/i-17:0); catalysed by Diacylglycerol O-acyltransferase 1 (DGAT1)

Linked pathways
Glycolysis via Dihydroxyacetone phosphate

Proteins
Glycerol-3-phosphate dehydrogenase [NAD(+)], cytoplasmic (GPD1, Q5EA88); Dihydroxyacetone phosphate acyltransferase (GNPAT, A4IF87); Lipin 1 (LPIN1, E1BPE8); Diacylglycerol O-acyltransferase 1 (DGAT1, Q8MK44); 1-acyl-sn-glycerol-3-phosphate acyltransferase alpha (AGPAT1, Q95JH2)

Metabolites
Anteisoheptadecanoyl-CoA; Coenzyme A; DG(i-22:0/a-17:0/0:0); Dihydroxyacetone phosphate; Glycerol 3-phosphate; Hydrogen Ion; Isodocosanoyl-CoA; Isoheptadecanoyl-CoA; LPA(i-22:0/0:0); NAD; NADH; PA(i-22:0/a-17:0); Phosphate; TG(i-22:0/a-17:0/i-17:0); Water